Beta-alanine metabolism in Saccharomyces cerevisiae S288C
Subsystem of Model Exported from COBRA Toolbox (hongzhonglu/yeast_GEM_multi_omics_analysis), a genome-scale metabolic model of Saccharomyces cerevisiae S288C. It holds 4 reactions and 3 genes.

reaction | equation | compartment | EC | gene rule | PMID
aldehyde dehydrogenase (3-aminopropanal, NAD) | 3-aminopropanal + H2O + NAD -> beta-alanine + 2 H+ + NADH | cytoplasm | - | HFD1 [YMR110C] or ALD3 [YMR169C] or ALD2 [YMR170C] | -
beta-alanine:2-oxoglutarate aminotransferase | 2-oxoglutarate + beta-alanine <-> L-glutamate + 3-oxopropanoate | cytoplasm | - | - | -
3-Oxopropanoate:NAD+ oxidoreductase (decarboxylating, CoA-acetylating) | CoA + NAD + 3-oxopropanoate -> acetyl-CoA + CO2 + NADH | cytoplasm | - | - | -
3-Oxopropanoate:NADP+ oxidoreductase (decarboxylating, CoA-acetylating) | CoA + NADP(+) + 3-oxopropanoate -> acetyl-CoA + CO2 + NADPH | cytoplasm | - | - | -